One subsystem of Path2Models BMID000000140905, a genome-scale metabolic model of Homo sapiens: 85 reactions and 164 genes.
The model assigns no subsystems; reactions are grouped by the KEGG pathway of their KEGG reaction, so a group may be only a fragment of its pathway. Arrows are two-way because the pipeline did not curate directions.

1. Orotidine-5'-phosphate:diphosphate phospho-alpha-D-ribosyl-transferase, EC 2.4.2.10
   orotate + 5-phosphoribosyl diphosphate <-> diphosphate(3-) + orotidine 5'-phosphate(3-)  (intracellular)
   Genes: UMPS or MetaCyc_HS03774_MONOMER
   KEGG R01870

2. orotidine-5'-phosphate carboxy-lyase (UMP-forming), EC 4.1.1.23
   H(+) + orotidine 5'-phosphate(3-) <-> CO(2) + UMP(2-)  (intracellular)
   Genes: UMPS or MetaCyc_HS03774_MONOMER
   KEGG R00965

3. N-Carbamoyl-beta-alanine amidohydrolase, EC 3.5.1.6
   2 H(+) + H2O + N-carbamoyl-beta-alaninate <-> CO(2) + beta-alanine zwitterion + NH4(+)  (intracellular)
   Genes: UPB1 or MetaCyc_HS01953_MONOMER
   KEGG R00905

4. 3-Ureidoisobutyrate amidohydrolase, EC 3.5.1.6
   2 H(+) + 3-ureido-isobutyrate + H2O <-> CO(2) + NH4(+) + 3-aminoisobutyric acid  (intracellular)
   Genes: UPB1
   KEGG R04666

5. UTP:ammonia ligase (ADP-forming), EC 6.3.4.2
   2 H(+) + CTP(3-) + ADP + phosphate <-> UTP (3-) + NH4(+) + ATP  (intracellular)
   Genes: CTPS1 or CTPS2
   KEGG R00571

6. Cytidine aminohydrolase, EC 3.5.4.5
   H(+) + H2O + cytidine <-> NH4(+) + uridine  (intracellular)
   Genes: CDA or MetaCyc_HS08334_MONOMER or MetaCyc_HS03459_MONOMER
   KEGG R01878

7. dCMP aminohydrolase, EC 3.5.4.12, 3.5.4.14
   H(+) + H2O + dCMP(2-) <-> NH4(+) + dUMP  (intracellular)
   Genes: DCTD or MetaCyc_HS05252_MONOMER
   KEGG R01663

8. dUTP nucleotidohydrolase, EC 3.6.1.19, 3.6.1.23
   H2O + dUTP(3-) <-> H(+) + diphosphate(3-) + dUMP  (intracellular)
   Genes: DUT or ITPA or MetaCyc_HS05235_MONOMER
   KEGG R02100

9. ATP:dUMP phosphotransferase, EC 2.7.4.14, 2.7.4.22, 2.7.4.25, 2.7.4.4, 2.7.4.9, 2.7.4.-
   dUDP + ADP <-> dUMP + ATP  (intracellular)
   Genes: DTYMK
   KEGG R02098

10. ATP:deoxyuridine 5'-phosphotransferase, EC 2.7.1.21, 2.7.1.76
   H(+) + dUMP + ADP <-> ATP + 2'-deoxyuridine  (intracellular)
   Genes: TK1 or TK2 or MetaCyc_HS09657_MONOMER or MetaCyc_HS09420_MONOMER
   KEGG R02099

11. Deoxycytidine aminohydrolase, EC 3.5.4.14, 3.5.4.5
   H(+) + H2O + 2'-deoxycytidine <-> NH4(+) + 2'-deoxyuridine  (intracellular)
   Genes: CDA or MetaCyc_HS08334_MONOMER or MetaCyc_HS03459_MONOMER
   KEGG R02485

12. deoxyuridine:orthophosphate 2-deoxy-D-ribosyltransferase, EC 2.4.2.1, 2.4.2.2, 2.4.2.23, 2.4.2.4
   2'-deoxyuridine + phosphate <-> uracil + 2-deoxy-alpha-D-ribose 1-phosphate(2-)  (intracellular)
   Genes: PNP or TYMP or MetaCyc_HS00200_MONOMER or MetaCyc_HS00442_MONOMER or MetaCyc_HS00053_MONOMER
   KEGG R02484

13. thymidine:phosphate deoxy-alpha-D-ribosyltransferase, EC 2.4.2.2, 2.4.2.4
   thymidine + phosphate <-> thymine + 2-deoxy-alpha-D-ribose 1-phosphate(2-)  (intracellular)
   Genes: TYMP or MetaCyc_HS00442_MONOMER
   KEGG R01570

14. 5,6-Dihydrothymine:NADP+ oxidoreductase, EC 1.3.1.2
   H(+) + thymine + NADPH <-> NADP(+) + 5,6-dihydrothymine  (intracellular)
   Genes: DPYD or MetaCyc_HS06975_MONOMER
   KEGG R01415

15. 5,6-Dihydrothymine amidohydrolase, EC 3.5.2.2
   H2O + 5,6-dihydrothymine <-> H(+) + 3-ureido-isobutyrate  (intracellular)
   Genes: DPYS or MetaCyc_ENSG00000072832_MONOMER or MetaCyc_ENSG00000092964_MONOMER or MetaCyc_ENSG00000113657_MONOMER or MetaCyc_ENSG00000151640_MONOMER or MetaCyc_ENSG00000157851_MONOMER or MetaCyc_HS07460_MONOMER
   KEGG R03055

16. 5,6-Dihydrothymine:NAD+ oxidoreductase, EC 1.3.1.1
   H(+) + NADH(2-) + thymine <-> 5,6-dihydrothymine + NAD(+)  (intracellular)
   Genes: DPYD
   KEGG R01414

17. (S)-dihydroorotate:NAD+ oxidoreductase, EC 1.3.1.14, 1.3.3.2, 1.3.99.11
   H(+) + NADH(2-) + orotate <-> (S)-dihydroorotate + NAD(+)  (intracellular)
   Genes: DHODH or MetaCyc_HS02434_MONOMER
   KEGG R01869

18. (S)-dihydroorotate amidohydrolase, EC 3.5.2.3
   H2O + (S)-dihydroorotate <-> H(+) + N-carbamoyl-L-aspartate(2-)  (intracellular)
   Genes: CAD or MetaCyc_ENSG00000084774_MONOMER
   KEGG R01993

19. carbamoyl-phosphate:L-aspartate carbamoyltransferase, EC 2.1.3.2
   H(+) + N-carbamoyl-L-aspartate(2-) + phosphate <-> carbamoyl phosphate(2-) + L-aspartate(1-)  (intracellular)
   Genes: CAD or MetaCyc_ENSG00000084774_MONOMER
   KEGG R01397

20. hydrogen-carbonate:L-glutamine amido-ligase (ADP-forming, carbamate-phosphorylating), EC 6.3.5.5
   H2O + 2 ATP + L-glutamine zwitterion + bicarbonate <-> 2 H(+) + carbamoyl phosphate(2-) + 2 ADP + L-glutamate + phosphate  (intracellular)
   Genes: CAD or MetaCyc_ENSG00000084774_MONOMER
   KEGG R00575

21. UTP:L-glutamine amido-ligase (ADP-forming), EC 6.3.4.2
   2 H(+) + CTP(3-) + ADP + L-glutamate + phosphate <-> UTP (3-) + H2O + ATP + L-glutamine zwitterion  (intracellular)
   Genes: CTPS1 or CTPS2 or MetaCyc_HS10382_MONOMER or MetaCyc_HS00585_MONOMER
   KEGG R00573

22. UTP:RNA uridylyltransferase, EC 2.7.7.48, 2.7.7.52, 2.7.7.6
   diphosphate(3-) + A 3'-phosphopolynucleotide <-> UTP (3-) + A 3'-phosphopolynucleotide  (intracellular)
   Genes: POLR3C or 101060521 or 101060555 or POLR3F or POLR3G or POLR3C or POLR3A or POLR3H or POLR1F or POLR2J2 or POLR1A or POLR1H or POLR1D or POLR3K or POLR2A or POLR2B or POLR2C or POLR2D or POLR2E or POLR2F or POLR2G or POLR2H or POLR2I or POLR2J or POLR2K or POLR2L or POLR2J3 or POLR3B or POLR3E or POLR1E or POLR3D or POLR1B or POLR3GL or POLR1C
   KEGG R00443

23. polyribonucleotide:phosphate uridylyltransferase, EC 2.7.7.8
   UDP + A 3'-phosphopolynucleotide <-> A 3'-phosphopolynucleotide + phosphate  (intracellular)
   Genes: PNPT1
   KEGG R00438

24. CTP:RNA cytidylyltransferase (DNA-directed), EC 2.7.7.48, 2.7.7.6
   A 3'-phosphopolynucleotide + CTP(3-) <-> diphosphate(3-) + A 3'-phosphopolynucleotide  (intracellular)
   Genes: POLR3C or 101060521 or 101060555 or POLR3F or POLR3G or POLR3C or POLR3A or POLR3H or POLR1F or POLR2J2 or POLR1A or POLR1H or POLR1D or POLR3K or POLR2A or POLR2B or POLR2C or POLR2D or POLR2E or POLR2F or POLR2G or POLR2H or POLR2I or POLR2J or POLR2K or POLR2L or POLR2J3 or POLR3B or POLR3E or POLR1E or POLR3D or POLR1B or POLR3GL or POLR1C
   KEGG R00442

25. polyribonucleotide:phosphate cytidylyltransferase, EC 2.7.7.8
   CDP + A 3'-phosphopolynucleotide <-> A 3'-phosphopolynucleotide + phosphate  (intracellular)
   Genes: PNPT1
   KEGG R00440

26. UMP:diphosphate phospho-alpha-D-ribosyltransferase, EC 2.4.2.9
   uracil + 5-phosphoribosyl diphosphate <-> diphosphate(3-) + UMP(2-)  (intracellular)
   Genes: UPRT or MetaCyc_HS12350_MONOMER or MetaCyc_HS02204_MONOMER
   KEGG R00966

27. Deoxycytidine triphosphate:DNA deoxynucleotidyltransferase (DNA-directed), EC 2.7.7.7
   diphosphate(3-) + DNA <-> dCTP(3-) + DNA  (intracellular)
   Genes: POLD3 or POLA2 or POLE3 or POLA1 or POLD1 or POLD2 or POLE or POLE2 or PRIM1 or PRIM2 or POLE4 or POLD4 or POLG2 or POLG or REV3L
   KEGG R00377

28. dCTP:uridine 5'-phosphotransferase, EC 2.7.1.48
   2 H(+) + dCDP + UMP(2-) <-> uridine + dCTP(3-)  (intracellular)
   Genes: UCKL1 or UCK2 or UCK1
   KEGG R02327

29. dCTP:cytidine 5'-phosphotransferase, EC 2.7.1.48
   2 H(+) + CMP + dCDP <-> cytidine + dCTP(3-)  (intracellular)
   Genes: UCKL1 or UCK2 or UCK1
   KEGG R02371

30. ATP:cytidine 5'-phosphotransferase, EC 2.7.1.-, 2.7.1.48, 2.7.1.76
   H(+) + CMP + ADP <-> ATP + cytidine  (intracellular)
   Genes: UCKL1 or UCK2 or UCK1
   KEGG R00513

31. UTP:cytidine 5'-phosphotransferase, EC 2.7.1.48
   2 H(+) + UDP + CMP <-> UTP (3-) + cytidine  (intracellular)
   Genes: UCKL1 or UCK2 or UCK1
   KEGG R00516

32. GTP:cytidine 5'-phosphotransferase, EC 2.7.1.-, 2.7.1.48
   H(+) + cytidine + GTP <-> H(+) + GDP(2-) + CMP  (intracellular)
   Genes: UCKL1 or UCK2 or UCK1 or MetaCyc_HS07003_MONOMER or MetaCyc_HS05429_MONOMER
   KEGG R00517

33. GTP:uridine 5'-phosphotransferase, EC 2.7.1.48
   H(+) + uridine + GTP <-> H(+) + GDP(2-) + UMP(2-)  (intracellular)
   Genes: UCKL1 or UCK2 or UCK1 or MetaCyc_HS02204_MONOMER
   KEGG R00968

34. ATP:UMP phosphotransferase, EC 2.7.4.14, 2.7.4.22, 2.7.4.25, 2.7.4.4
   UDP + ADP <-> ATP + UMP(2-)  (intracellular)
   Genes: CMPK2 or CMPK1 or MetaCyc_HS13523_MONOMER or MetaCyc_HS08663_MONOMER
   KEGG R00158

35. UDP phosphohydrolase, EC 3.1.3.31, 3.6.1.15, 3.6.1.22, 3.6.1.42, 3.6.1.5, 3.6.1.6, 3.6.1.9, 3.6.4.9
   UDP + H2O <-> H(+) + UMP(2-) + phosphate  (intracellular)
   Genes: CANT1 or ENTPD6 or ENTPD5 or ENTPD4 or ENTPD8 or ENTPD1 or ENTPD3
   KEGG R00155

36. ATP:uridine 5'-phosphotransferase, EC 2.7.1.48
   H(+) + ADP + UMP(2-) <-> uridine + ATP  (intracellular)
   Genes: UCKL1 or UCK2 or UCK1 or MetaCyc_HS02204_MONOMER or MetaCyc_HS05429_MONOMER or MetaCyc_HS07003_MONOMER
   KEGG R00964

37. UTP:uridine 5'-phosphotransferase, EC 2.7.1.48
   2 H(+) + UDP + UMP(2-) <-> UTP (3-) + uridine  (intracellular)
   Genes: UCKL1 or UCK2 or UCK1
   KEGG R00967

38. ITP:uridine 5'-phosphotransferase, EC 2.7.1.48
   2 H(+) + UMP(2-) + IDP <-> uridine + ITP(3-)  (intracellular)
   Genes: UCKL1 or UCK2 or UCK1
   KEGG R00970

39. ITP:cytidine 5'-phosphotransferase, EC 2.7.1.48
   2 H(+) + CMP + IDP <-> cytidine + ITP(3-)  (intracellular)
   Genes: UCKL1 or UCK2 or UCK1
   KEGG R00962

40. dATP:cytidine 5'-phosphotransferase, EC 2.7.1.48
   H(+) + CMP + dADP <-> dATP + cytidine  (intracellular)
   Genes: UCKL1 or UCK2 or UCK1
   KEGG R01548

41. dGTP:cytidine 5'-phosphotransferase, EC 2.7.1.48
   2 H(+) + CMP + dGDP <-> cytidine + dGTP(3-)  (intracellular)
   Genes: UCKL1 or UCK2 or UCK1
   KEGG R02091

42. dTTP:cytidine 5'-phosphotransferase, EC 2.7.1.48
   2 H(+) + dTDP + CMP <-> cytidine + dTTP(3-)  (intracellular)
   Genes: UCKL1 or UCK2 or UCK1
   KEGG R02096

43. dUTP:cytidine 5'-phosphotransferase, EC 2.7.1.48
   2 H(+) + CMP + dUDP <-> cytidine + dUTP(3-)  (intracellular)
   Genes: UCKL1 or UCK2 or UCK1
   KEGG R02372

44. Cytidine-5'-monophosphate phosphohydrolase, EC 3.1.3.1, 3.1.3.2, 3.1.3.5
   H2O + CMP <-> cytidine + phosphate  (intracellular)
   Genes: NT5C1B-RDH14 or NT5C3B or NT5C2 or NT5C or NT5E or NT5C3A or NT5M or NT5C1A or NT5C1B
   KEGG R00511

45. dUTP:uridine 5'-phosphotransferase, EC 2.7.1.48
   2 H(+) + dUDP + UMP(2-) <-> uridine + dUTP(3-)  (intracellular)
   Genes: UCKL1 or UCK2 or UCK1
   KEGG R02332

46. ATP:dUDP phosphotransferase, EC 2.7.4.6
   H(+) + ATP + dUDP <-> dUTP(3-) + ADP  (intracellular)
   Genes: NME6 or NME7 or NME1 or NME2 or NME3 or NME4 or NME1-NME2 or NME5 or MetaCyc_ENSG00000112981_MONOMER or MetaCyc_ENSG00000011052_MONOMER or MetaCyc_HS04463_MONOMER or MetaCyc_HS02442_MONOMER or MetaCyc_HS02473_MONOMER or MetaCyc_HS04621_MONOMER or MetaCyc_HS10449_MONOMER or MetaCyc_HS06995_MONOMER
   KEGG R02331

47. dCTP aminohydrolase, EC 3.5.4.13, 3.5.4.14
   H(+) + H2O + dCTP(3-) <-> NH4(+) + dUTP(3-)  (intracellular)
   KEGG R02325

48. Cytosine aminohydrolase, EC 3.5.4.1
   H(+) + H2O + cytosine <-> NH4(+) + uracil  (intracellular)
   KEGG R00974

49. Uridine:phosphate alpha-D-ribosyltransferase, EC 2.4.2.2, 2.4.2.3
   uridine + phosphate <-> uracil + alpha-D-ribose 1-phosphate(2-)  (intracellular)
   Genes: UPP2 or UPP1 or MetaCyc_HS00200_MONOMER or MetaCyc_HS00053_MONOMER
   KEGG R01876

50. 5,6-Dihydrouracil:NADP+ oxidoreductase, EC 1.3.1.1, 1.3.1.2
   H(+) + uracil + NADPH <-> NADP(+) + 5,6-dihydrouracil  (intracellular)
   Genes: DPYD or MetaCyc_HS06975_MONOMER
   KEGG R00978

51. 5,6-Dihydrouracil amidohydrolase, EC 3.5.2.2
   H2O + 5,6-dihydrouracil <-> H(+) + N-carbamoyl-beta-alaninate  (intracellular)
   Genes: DPYS or MetaCyc_ENSG00000072832_MONOMER or MetaCyc_ENSG00000092964_MONOMER or MetaCyc_ENSG00000113657_MONOMER or MetaCyc_ENSG00000151640_MONOMER or MetaCyc_ENSG00000157851_MONOMER or MetaCyc_HS07460_MONOMER
   KEGG R02269

52. 5,6-Dihydrouracil:NAD+ oxidoreductase, EC 1.3.1.1
   H(+) + NADH(2-) + uracil <-> 5,6-dihydrouracil + NAD(+)  (intracellular)
   Genes: DPYD
   KEGG R00977

53. NADPH:oxidized-thioredoxin oxidoreductase, EC 1.6.4.5, 1.8.1.9
   H(+) + thioredoxin disulfide + NADPH <-> thioredoxin + NADP(+)  (intracellular)
   Genes: TXNRD2 or TXNRD3 or TXNRD1 or MetaCyc_HS05016_MONOMER or MetaCyc_HS01590_MONOMER or MetaCyc_HS00001_MONOMER or MetaCyc_HS06102_MONOMER or MetaCyc_HS11915_MONOMER
   KEGG R02016

54. 2'-Deoxyuridine 5'-diphosphate:oxidized-thioredoxin 2'-oxidoreductase, EC 1.17.4.1
   thioredoxin + UDP <-> thioredoxin disulfide + H2O + dUDP  (intracellular)
   Genes: RRM2B or RRM1 or RRM2 or MetaCyc_HS09541_MONOMER or MetaCyc_HS10398_MONOMER or MetaCyc_HS00602_MONOMER
   KEGG R02018

55. 2'-Deoxycytidine diphosphate:oxidized-thioredoxin 2'-oxidoreductase, EC 1.17.4.1
   thioredoxin + CDP <-> thioredoxin disulfide + H2O + dCDP  (intracellular)
   Genes: RRM2B or RRM1 or RRM2 or MetaCyc_HS09541_MONOMER or MetaCyc_HS10398_MONOMER or MetaCyc_HS00602_MONOMER
   KEGG R02024

56. ATP:dCDP phosphotransferase, EC 2.7.4.6
   H(+) + ATP + dCDP <-> dCTP(3-) + ADP  (intracellular)
   Genes: NME6 or NME7 or NME1 or NME2 or NME3 or NME4 or NME1-NME2 or NME5 or MetaCyc_ENSG00000112981_MONOMER or MetaCyc_ENSG00000011052_MONOMER or MetaCyc_HS04463_MONOMER or MetaCyc_HS02442_MONOMER or MetaCyc_HS02473_MONOMER or MetaCyc_HS04621_MONOMER or MetaCyc_HS10449_MONOMER or MetaCyc_HS06995_MONOMER
   KEGG R02326

57. dCTP nucleotidohydrolase, EC 3.6.1.12
   H2O + dCTP(3-) <-> H(+) + diphosphate(3-) + dCMP(2-)  (intracellular)
   Genes: DCTPP1 or MetaCyc_HS17396_MONOMER
   KEGG R01668

58. ATP:dCMP phosphotransferase, EC 2.7.4.14, 2.7.4.25, 2.7.4.-
   dCDP + ADP <-> dCMP(2-) + ATP  (intracellular)
   Genes: CMPK2 or CMPK1 or DCTPP1 or MetaCyc_HS13523_MONOMER or MetaCyc_HS08663_MONOMER
   KEGG R01665

59. ATP:deoxycitidine 5'-phosphotransferase, EC 2.7.1.145, 2.7.1.21, 2.7.1.74, 2.7.1.76
   H(+) + dCMP(2-) + ADP <-> ATP + 2'-deoxycytidine  (intracellular)
   Genes: DCK
   KEGG R01666

60. 2'-Deoxycytidine 5'-monophosphate phosphohydrolase, EC 3.1.3.-, 3.1.3.5
   H2O + dCMP(2-) <-> 2'-deoxycytidine + phosphate  (intracellular)
   Genes: NT5C1B-RDH14 or NT5C3B or NT5C2 or NT5C or NT5E or NT5C3A or NT5M or NT5C1A or NT5C1B
   KEGG R01664

61. dCDP nucleotidohydrolase, EC 3.6.1.12, 3.6.1.15, 3.6.1.19, 3.6.1.6, 3.6.1.9
   H2O + dCDP <-> H(+) + dCMP(2-) + phosphate  (intracellular)
   Genes: DCTPP1 or CMPK2 or CMPK1
   KEGG R01667

62. deoxythymidine triphosphate:DNA deoxynucleotidyltransferase (DNA-directed), EC 2.7.7.7
   diphosphate(3-) + DNA <-> dTTP(3-) + DNA  (intracellular)
   Genes: POLD3 or POLA2 or POLE3 or POLA1 or POLD1 or POLD2 or POLE or POLE2 or PRIM1 or PRIM2 or POLE4 or POLD4 or POLG2 or POLG or REV3L
   KEGG R00378

63. dTTP:uridine 5'-phosphotransferase, EC 2.7.1.48
   2 H(+) + dTDP + UMP(2-) <-> uridine + dTTP(3-)  (intracellular)
   Genes: UCKL1 or UCK2 or UCK1
   KEGG R02097

64. ATP:dTDP phosphotransferase, EC 2.7.4.6
   H(+) + dTDP + ATP <-> dTTP(3-) + ADP  (intracellular)
   Genes: NME6 or NME7 or NME1 or NME2 or NME3 or NME4 or NME1-NME2 or NME5 or MetaCyc_ENSG00000112981_MONOMER or MetaCyc_ENSG00000011052_MONOMER or MetaCyc_HS04463_MONOMER or MetaCyc_HS02442_MONOMER or MetaCyc_HS02473_MONOMER or MetaCyc_HS04621_MONOMER or MetaCyc_HS10449_MONOMER or MetaCyc_HS06995_MONOMER
   KEGG R02093

65. dTTP nucleotidohydrolase, EC 3.6.1.15, 3.6.1.39, 3.6.1.5
   H2O + dTTP(3-) <-> H(+) + dTDP + phosphate  (intracellular)
   Genes: ENTPD8 or ENTPD1 or ENTPD3
   KEGG R02095

66. ATP:dTMP phosphotransferase, EC 2.7.4.12, 2.7.4.9
   dTDP + ADP <-> dTMP + ATP  (intracellular)
   Genes: DTYMK or MetaCyc_HS13523_MONOMER or MetaCyc_HS16733_MONOMER or MetaCyc_HS09745_MONOMER or MetaCyc_HS11384_MONOMER or MetaCyc_HS11626_MONOMER
   KEGG R02094

67. 5,10-Methylenetetrahydrofolate:dUMP C-methyltransferase, EC 2.1.1.45
   (6R)-5,10-methylenetetrahydrofolate + dUMP <-> dTMP + dihydrofolate(2-)  (intracellular)
   Genes: TYMS or MetaCyc_HS11096_MONOMER
   KEGG R02101

68. dTDP phosphohydrolase, EC 3.1.3.2, 3.6.1.15, 3.6.1.5
   dTDP + H2O <-> H(+) + dTMP + phosphate  (intracellular)
   Genes: ENTPD8 or ENTPD1 or ENTPD3
   KEGG R02092

69. Thymidylate 5'-phosphohydrolase, EC 3.1.3.35, 3.1.3.5
   H2O + dTMP <-> thymidine + phosphate  (intracellular)
   Genes: NT5C1B-RDH14 or NT5C3B or NT5C2 or NT5C or NT5E or NT5C3A or NT5M or NT5C1A or NT5C1B
   KEGG R01569

70. ATP:thymidine 5'-phosphotransferase, EC 2.7.1.21
   H(+) + dTMP + ADP <-> ATP + thymidine  (intracellular)
   Genes: TK1 or TK2 or MetaCyc_HS09657_MONOMER or MetaCyc_HS09420_MONOMER
   KEGG R01567

71. dATP:uridine 5'-phosphotransferase, EC 2.7.1.48
   H(+) + dADP + UMP(2-) <-> dATP + uridine  (intracellular)
   Genes: UCKL1 or UCK2 or UCK1
   KEGG R01549

72. dGTP:uridine 5'-phosphotransferase, EC 2.7.1.48
   2 H(+) + dGDP + UMP(2-) <-> uridine + dGTP(3-)  (intracellular)
   Genes: UCKL1 or UCK2 or UCK1
   KEGG R01880

73. Uridine 5'-monophosphate phosphohydrolase, EC 3.1.3.1, 3.1.3.2, 3.1.3.25, 3.1.3.31, 3.1.3.5, 3.1.4.16
   H2O + UMP(2-) <-> uridine + phosphate  (intracellular)
   Genes: NT5C1B-RDH14 or NT5C3B or NT5C2 or NT5C or NT5E or NT5C3A or NT5M or NT5C1A or NT5C1B
   KEGG R00963

74. Uridine triphosphate pyrophosphohydrolase, EC 3.1.3.31, 3.1.4.1, 3.6.1.19, 3.6.1.23, 3.6.1.8, 3.6.1.9
   H(+) + diphosphate(3-) + UMP(2-) <-> UTP (3-) + H2O  (intracellular)
   Genes: ITPA
   KEGG R00662

75. ATP:UDP phosphotransferase, EC 2.7.4.6
   H(+) + UDP + ATP <-> UTP (3-) + ADP  (intracellular)
   Genes: NME6 or NME7 or NME1 or NME2 or NME3 or NME4 or NME1-NME2 or NME5 or MetaCyc_ENSG00000112981_MONOMER or MetaCyc_ENSG00000011052_MONOMER or MetaCyc_HS04463_MONOMER or MetaCyc_HS02442_MONOMER or MetaCyc_HS02473_MONOMER or MetaCyc_HS04621_MONOMER or MetaCyc_HS10449_MONOMER or MetaCyc_HS06995_MONOMER
   KEGG R00156

76. UTP phosphohydrolase, EC 3.1.3.31, 3.1.3.8, 3.6.1.15, 3.6.1.28, 3.6.1.3, 3.6.1.39, 3.6.1.5, 3.6.1.6, 3.6.1.9, 3.6.3.44, 3.6.4.1, 3.6.4.12, 3.6.4.13, 3.6.4.2, 3.6.4.8, 3.6.4.9
   H(+) + H(+) + UDP + phosphate <-> UTP (3-) + H2O  (intracellular)
   Genes: ENTPD8 or ENTPD1 or ENTPD3 or MetaCyc_HS06064_MONOMER
   KEGG R00159

77. P1,P4-bis(5'-uridyl)-tetraphosphate uridylohydrolase, EC 3.6.1.17
   H2O + UppppU <-> H(+) + UTP (3-) + UMP(2-)  (intracellular)
   Genes: NUDT2
   KEGG R00969

78. UDP-glucose glucophosphohydrolase, EC 3.6.1.45, 3.6.1.8, 3.6.1.9
   H2O + UDP-D-glucose(2-) <-> 2 H(+) + UMP(2-) + alpha-D-glucose 1-phosphate(2-)  (intracellular)
   Genes: ENPP1 or ENPP3
   KEGG R00287

79. uracil hydro-lyase (adding D-ribose 5-phosphate;pseudouridine-5'-phosphate-forming), EC 3.2.-.-, 4.2.1.70
   H2O + pseudouridine 5'-phosphate(2-) <-> uracil + D-ribose 5-phosphate  (intracellular)
   Genes: MetaCyc_HS01721_MONOMER or MetaCyc_HS12710_MONOMER or MetaCyc_HS09292_MONOMER
   KEGG R01055

80. (S)-dihydroorotate:quinone oxidoreductase, EC 1.3.5.2
   orotate + a quinol <-> a quinone + (S)-dihydroorotate  (intracellular)
   Genes: DHODH
   KEGG R01868

81. (S)-dihydroorotate:fumarate oxidoreductase, EC 1.3.98.1
   orotate + succinate(2-) <-> (S)-dihydroorotate + fumarate(2-)  (intracellular)
   Genes: DHODH or MetaCyc_HS02434_MONOMER
   KEGG R01867

82. CTP phosphohydrolase, EC 3.1.3.2, 3.1.3.8, 3.1.4.16, 3.1.4.37, 3.6.1.15, 3.6.1.28, 3.6.1.3, 3.6.1.5, 3.6.1.6, 3.6.1.9, 3.6.3.44, 3.6.4.1, 3.6.4.12, 3.6.4.13, 3.6.4.2, 3.6.4.8, 3.6.4.9
   H2O + CTP(3-) <-> H(+) + CDP + phosphate  (intracellular)
   Genes: ENTPD8 or ENTPD1 or ENTPD3 or MetaCyc_HS06064_MONOMER
   KEGG R00569

83. ATP:CDP phosphotransferase, EC 2.7.4.3, 2.7.4.6
   H(+) + CDP + ATP <-> CTP(3-) + ADP  (intracellular)
   Genes: NME6 or NME7 or NME1 or NME2 or NME3 or NME4 or NME1-NME2 or NME5 or MetaCyc_ENSG00000112981_MONOMER or MetaCyc_ENSG00000011052_MONOMER or MetaCyc_HS04463_MONOMER or MetaCyc_HS02442_MONOMER or MetaCyc_HS02473_MONOMER or MetaCyc_HS04621_MONOMER or MetaCyc_HS10449_MONOMER or MetaCyc_HS06995_MONOMER
   KEGG R00570

84. CDP phosphohydrolase, EC 3.1.3.2, 3.1.3.31, 3.1.4.16, 3.1.4.37, 3.6.1.15, 3.6.1.5, 3.6.1.6, 3.6.1.9, 3.6.4.9
   H2O + CDP <-> H(+) + CMP + phosphate  (intracellular)
   Genes: ENTPD8 or ENTPD1 or ENTPD3
   KEGG R00514

85. ATP:CMP phosphotransferase, EC 2.7.4.14, 2.7.4.25, 2.7.4.3
   CDP + ADP <-> ATP + CMP  (intracellular)
   Genes: CMPK2 or CMPK1 or MetaCyc_HS13523_MONOMER or MetaCyc_HS08663_MONOMER
   KEGG R00512

Subsystem: Pyrimidine metabolism